One subsystem of Lactobacillus rhamnosus strain L156.4 (Tjmoutinho/Lactobacillus), a genome-scale metabolic model of Lacticaseibacillus rhamnosus: 6 reactions and 4 genes.
The model file names no subsystems; reactions are grouped by the subsystem or pathway that their identifiers have in BiGG, VMH, KEGG or MetaCyc, so a group may be only a fragment of its pathway.

reaction | equation | compartment | EC | gene rule | PMID
D-erythrose 4-phosphate:NAD+ oxidoreductase | H2O + NAD + D-Erythrose4-phosphate => NADH + 2 H+ + 4-Phosphoerythronate | cytosol | 1.2.1.72 | 47715_._248_._peg_._636 | -
ATP:pyridoxal 5'-phosphotransferase | ATP + Pyridoxal <=> ADP + Pyridoxal phosphate + H+ | cytosol | 2.7.1.35 | 47715_._248_._peg_._271 or 47715_._248_._peg_._1959 | -
O-Phospho-4-hydroxy-L-threonine phospho-lyase (adding water) | H2O + 4-(Phosphonooxy)-threonine => Phosphate + 4-Hydroxy-L-threonine | cytosol | 4.2.3.1 | 47715_._248_._peg_._1960 | -
ATP:pyridoxine 5'-phosphotransferase | ATP + Pyridoxol <=> ADP + H+ + Pyridoxine phosphate | cytosol | 2.7.1.-, 2.7.1.35 | 47715_._248_._peg_._271 or 47715_._248_._peg_._1959 | -
ATP:pyridoxal 5'-phosphotransferase | ATP + PM <=> ADP + H+ + Pyridoxamine phosphate | cytosol | 2.7.1.35 | 47715_._248_._peg_._271 or 47715_._248_._peg_._1959 | -
Pyridoxal 5-phosphate synthase | L-Glutamine + Glyceraldehyde3-phosphate + D-Ribulose5-phosphate => 3 H2O + Phosphate + Pyridoxal phosphate + L-Glutamate + H+ | cytosol | - | - | -

Subsystem: Vitamin B6 metabolism